Tyrosine, Tryptophan, and Phenylalanine Metabolism in an organism or community that the file does not name
Subsystem of Bacteroides_carvme_arul (Aruldoss-Immanuel/Community_model), a genome-scale metabolic model of an organism or community that the file does not name. It holds 21 reactions and 23 genes.
The model file names no subsystems; reactions are grouped by the subsystem or pathway that their identifiers have in BiGG, VMH, KEGG or MetaCyc, so a group may be only a fragment of its pathway.

reaction | equation | compartment | EC | gene rule | PMID
3-deoxy-D-arabino-heptulosonate 7-phosphate synthetase | D-Erythrose 4-phosphate + H2O + Phosphoenolpyruvate → 2-Dehydro-3-deoxy-D-arabino-heptonate 7-phosphate + Phosphate | cytosol | 2.5.1.54 | QMW86296_1 | -
3-dehydroquinate synthase | 2-Dehydro-3-deoxy-D-arabino-heptonate 7-phosphate → 3-Dehydroquinate + Phosphate | cytosol | 4.2.3.4 | QMW85782_1 or QMW86332_1 | -
3-dehydroquinate dehydratase, irreversible | 3-Dehydroquinate → 3-Dehydroshikimate + H2O | cytosol | 4.2.1.10 | QMW85276_1 or QMW86911_1 | -
Shikimate dehydrogenase | 3-Dehydroshikimate + H+ + Nicotinamide adenine dinucleotide phosphate - reduced ⇌ Nicotinamide adenine dinucleotide phosphate + Shikimate | cytosol | 1.1.1.25, 1.1.1.282 | QMW86557_1 | -
Shikimate kinase | ATP + Shikimate → ADP + H+ + Shikimate 5-phosphate | cytosol | 2.7.1.71 | QMW85782_1 | -
3-phosphoshikimate 1-carboxyvinyltransferase | Phosphoenolpyruvate + Shikimate 5-phosphate ⇌ 5-O-(1-Carboxyvinyl)-3-phosphoshikimate + Phosphate | cytosol | 2.5.1.19 | QMW84648_1 | -
Chorismate synthase | 5-O-(1-Carboxyvinyl)-3-phosphoshikimate → Chorismate + Phosphate | cytosol | 4.2.3.5 | QMW89023_1 | -
Anthranilate synthase | Chorismate + L-Glutamine → Anthranilate + L-Glutamate + H+ + Pyruvate | cytosol | 4.1.3.27 | QMW87578_1 or QMW87579_1 or (QMW87578_1 and QMW87579_1) or (QMW87578_1 and QMW87797_1) | -
Anthranilate phosphoribosyltransferase | Anthranilate + 5-Phospho-alpha-D-ribose 1-diphosphate → Diphosphate + N-(5-Phospho-D-ribosyl)anthranilate | cytosol | 2.4.2.18 | QMW87577_1 or QMW87578_1 or QMW87579_1 | -
Phosphoribosylanthranilate isomerase (irreversible) | N-(5-Phospho-D-ribosyl)anthranilate → 1-(2-Carboxyphenylamino)-1-deoxy-D-ribulose 5-phosphate | cytosol | 5.3.1.24 | QMW87575_1 | -
Indole-3-glycerol-phosphate synthase | 1-(2-Carboxyphenylamino)-1-deoxy-D-ribulose 5-phosphate + H+ → C'-(3-Indolyl)-glycerol 3-phosphate + CO2 + H2O | cytosol | 4.1.1.48 | QMW87576_1 | -
Tryptophan synthase (indoleglycerol phosphate) | C'-(3-Indolyl)-glycerol 3-phosphate + L-Serine → Glyceraldehyde 3-phosphate + H2O + L-Tryptophan | cytosol | 4.2.1.20 | QMW87574_1 or QMW87580_1 or (QMW86972_1 and QMW87574_1) or (QMW86972_1 and QMW87580_1) or (QMW87574_1 and QMW87580_1) | -
Tryptophanase (L-tryptophan) | H2O + L-Tryptophan ⇌ Indole + Ammonium + Pyruvate | cytosol | 4.1.99.1 | QMW88475_1 | -
Tryptophan synthase (indole) | Indole + L-Serine → H2O + L-Tryptophan | cytosol | 4.2.1.122, 4.2.1.20 | QMW86972_1 or QMW87580_1 | -
Tryptophan synthase (indoleglycerol phosphate) | C'-(3-Indolyl)-glycerol 3-phosphate → Glyceraldehyde 3-phosphate + Indole | cytosol | 4.1.2.8, 4.2.1.20 | QMW87574_1 | -
Phenylalanine transaminase | 2-Oxoglutarate + L-Phenylalanine ⇌ L-Glutamate + Phenylpyruvate | cytosol | 2.6.1.1, 2.6.1.5, 2.6.1.57, 2.6.1.9 | QMW84867_1 or QMW85766_1 or QMW88460_1 | -
Tyrosine transaminase | 2-Oxoglutarate + L-Tyrosine ⇌ 3-(4-Hydroxyphenyl)pyruvate + L-Glutamate | cytosol | 2.6.1.1, 2.6.1.5, 2.6.1.57, 2.6.1.9 | QMW84867_1 or QMW85766_1 or QMW88460_1 | -
Tyrosine transaminase  irreversible | 3-(4-Hydroxyphenyl)pyruvate + L-Glutamate → 2-Oxoglutarate + L-Tyrosine | cytosol | 2.6.1.1, 2.6.1.5, 2.6.1.57, 2.6.1.9 | QMW84867_1 | -
Chorismate mutase | Chorismate → Prephenate | cytosol | 5.4.99.5 | QMW86295_1 or QMW86296_1 or QMW86298_1 | -
Prephenate dehydrogenase | Nicotinamide adenine dinucleotide + Prephenate → 3-(4-Hydroxyphenyl)pyruvate + CO2 + Nicotinamide adenine dinucleotide - reduced | cytosol | 1.3.1.12 | QMW86295_1 | -
Prephenate dehydratase | H+ + Prephenate → CO2 + H2O + Phenylpyruvate | cytosol | 4.2.1.51, 4.2.1.91 | QMW86298_1 | -

Genes: QMW87577_1, QMW87578_1, QMW87579_1, QMW87797_1, QMW86295_1, QMW86296_1, QMW86298_1, QMW89023_1, QMW85782_1, QMW86332_1, QMW85276_1, QMW86911_1, QMW87576_1, QMW84867_1, QMW85766_1, QMW88460_1, QMW87575_1, QMW84648_1, QMW86557_1, QMW88475_1, QMW87574_1, QMW87580_1, QMW86972_1